One subsystem of KBase model GCF_000092405.1, a genome-scale metabolic model of Syntrophothermus lipocalidus DSM 12680: 4 reactions and 3 genes.
The model file names no subsystems; reactions are grouped by the subsystem or pathway that their identifiers have in BiGG, VMH, KEGG or MetaCyc, so a group may be only a fragment of its pathway.

1. 2C-methyl-D-erythritol 2,4 cyclodiphosphate dehydratase
   NADH + H+ + 2-C-methyl-D-erythritol2-4-cyclodiphosphate -> H2O + NAD + 1-Hydroxy-2-methyl-2-butenyl 4-diphosphate  (cytosol)
   Genes: SLIP_RS04910

2. thiazole phosphate synthesis
   ATP + L-Tyrosine + L-Cysteine + 1-deoxy-D-xylulose5-phosphate -> H2O + CO2 + PPi + AMP + L-Alanine + 2 H+ + 4-Methyl-5--2-phosphoethyl-thiazole + 4-Hydroxy-benzylalcohol  (cytosol)
   Genes: SLIP_RS01335

3. Cobalt-precorrin-2 C(20)-methyltransferase, EC 2.1.1.151
   S-Adenosyl-L-methionine + 2 H+ + Cobalt-precorrin 2 <-> S-Adenosyl-homocysteine + Cobalt-precorrin 3  (cytosol)
   Genes: SLIP_RS04570

4. S-adenosylmethione:2-demethylmenaquinone methyltransferase
   S-Adenosyl-L-methionine + 2-Demethylmenaquinone 8 -> S-Adenosyl-homocysteine + H+ + Menaquinone 8  (cytosol)

Subsystem: Cofactor and Prosthetic Group Biosynthesis